L-lysine biosynthesis II in an organism or community that the file does not name
Subsystem of Generated by homology with MetaCyc database (JunGeng/Microbiota-D3), a genome-scale metabolic model of an organism or community that the file does not name. It holds 6 reactions and 6 genes.

1. 4-hydroxy-tetrahydrodipicolinate synthase, EC 4.3.3.7
   L-aspartate 4-semialdehyde + pyruvate -> (2S,4S)-4-hydroxy-2,3,4,5-tetrahydrodipicolinate + H+ + H2O  (system)
   Genes: WP_004846066.1
   Evidence: PMID 20503968
   KEGG R10147, R02292

2. 4-hydroxy-tetrahydrodipicolinate reductase, EC 1.17.1.8
   (2S,4S)-4-hydroxy-2,3,4,5-tetrahydrodipicolinate + NADH-P-OR-NOP + H+ -> (S)-2,3,4,5-tetrahydrodipicolinate + NAD(P)+ + H2O  (system)
   Genes: WP_004846482.1
   Evidence: PMID 4378965
   Rhea 35333; KEGG R04199, R04198

3. diaminopimelate epimerase, EC 5.1.1.7
   L,L-diaminopimelate <-> meso-diaminopimelate  (system)
   Genes: WP_004846831.1
   Rhea 15396; KEGG R02735

4. diaminopimelate decarboxylase, EC 4.1.1.20
   meso-diaminopimelate + H+ -> CO2 + L-lysine  (system)
   Genes: WP_004846396.1
   Rhea 15102; KEGG R00451

5. aspartate kinase;aspartokinase, EC 2.7.2.4
   ATP + L-aspartate -> ADP + L-aspartyl-4-phosphate  (system)
   Genes: WP_009242662.1
   Rhea 23779; KEGG R00480

6. aspartate semialdehyde dehydrogenase;aspartate-beta-semialdehyde dehydrogenase;aspartate-semialdehyde dehydrogenase, EC 1.2.1.11
   L-aspartate 4-semialdehyde + NADP+ + phosphate <-> L-aspartyl-4-phosphate + NADPH + H+  (system)
   Genes: WP_004847143.1
   Rhea 24287; KEGG R02291